Cardiolipin Biosynthesis CL(18:0/22:5(7Z,10Z,13Z,16Z,19Z)/18:2(9Z,12Z)/16:0) (SMP0651409)

Organism: Rattus norvegicus
Category: Metabolite Pathway / Metabolic
Propagated by homology from SMP0213528

Description:
Cardiolipin (CL) is an important component of the inner mitochondrial membrane where it constitutes about 20% of the total lipid composition. It is essential for the optimal function of numerous enzymes that are involved in mitochondrial energy metabolism (Wikipedia). Cardiolipin biosynthesis occurs mainly in the mitochondria, but there also exists an alternative synthesis route for CDP-diacylglycerol that takes place in the endoplasmic reticulum. This second route may supplement this pathway. All membrane-localized enzymes are coloured dark green in the image. First, dihydroxyacetone phosphate (or glycerone phosphate) from glycolysis is used by the cytosolic enzyme glycerol-3-phosphate dehydrogenase [NAD(+)] to synthesize sn-glycerol 3-phosphate. Second, the mitochondrial outer membrane enzyme glycerol-3-phosphate acyltransferase esterifies an acyl-group to the sn-1 position of sn-glycerol 3-phosphate to form 1-acyl-sn-glycerol 3-phosphate (lysophosphatidic acid or LPA). Third, the enzyme 1-acyl-sn-glycerol-3-phosphate acyltransferase converts LPA into phosphatidic acid (PA or 1,2-diacyl-sn-glycerol 3-phosphate) by esterifying an acyl-group to the sn-2 position of the glycerol backbone. PA is then transferred to the inner mitochondrial membrane to continue cardiolipin synthesis. Fourth, magnesium-dependent phosphatidate cytidylyltransferase catalyzes the conversion of PA into CDP-diacylglycerol. Fifth, CDP-diacylglycerol--glycerol-3-phosphate 3-phosphatidyltransferase synthesizes phosphatidylglycerophosphate (PGP). Sixth, phosphatidylglycerophosphatase and protein-tyrosine phosphatase dephosphorylates PGP to form phosphatidylglycerol (PG). Last, cardiolipin synthase catalyzes the synthesis of cardiolipin by transferring a phosphatidyl group from a second CDP-diacylglycerol to PG. It requires a divalent metal cation cofactor.

References:
PMID 15057822, PMID 22673903, PMID 15489334, PMID 15632090